One subsystem of filtered-Reactions.tbl (DriesClose/Validation-PaRMMoSaHN), a genome-scale metabolic model of an organism or community that the file does not name: 3 reactions and 4 genes.

1. (5Z,13E)-(15S)-9alpha,11alpha,15-trihydroxyprosta-5,13-dienoate:NADP+ 9-oxidoreductase, EC 1.1.1.189
   NADP + PGF2a <-> H+ + NADPH + Dinoprostone  (cytosol)
   Genes: MAHDIM_01020

2. (5Z,13E)-(15S)-9alpha,11alpha,15-trihydroxyprosta-5,13-dienoate:NADP+ 11-oxidoreductase, EC 1.1.1.188
   NADP + PGF2a <-> H+ + NADPH + Prostaglandin D2  (cytosol)
   Genes: MAHDIM_01965 or MAHDIM_07010 or MAHDIM_10890

3. 11-epi-Prostaglandin F2alpha:NADP+ 11-oxidoreductase, EC 1.1.1.188
   NADP + 11-epi-PGF2a <-> H+ + NADPH + Prostaglandin D2  (cytosol)
   Genes: MAHDIM_01965 or MAHDIM_07010 or MAHDIM_10890

Genes: MAHDIM_01020, MAHDIM_01965, MAHDIM_07010, MAHDIM_10890

Subsystem: C20 prostanoid biosynthesis